Pathway: Valine, leucine and isoleucine degradation - Porphyrobacter sp. HT-58-2
KEGG pathway phz00280
Organism: Porphyrobacter sp. HT-58-2 (Prokaryotes > Bacteria > Alphaproteobacteria > Porphyrobacter)
Genes are placed on KEGG's reference pathway by orthology. The organism may not use every step.
Class: Metabolism > Amino acid metabolism

Leucine degradation, leucine => acetoacetate + acetyl-CoA (module M00036, partly present):
Step 1: L-Leucine <=> 4-Methyl-2-oxopentanoate. L-Leucine + 2-Oxoglutarate <=> 4-Methyl-2-oxopentanoate + L-Glutamate (R01090, EC 2.6.1.42). Catalysed by branched-chain amino acid aminotransferase: CHX26_12790.
Step 2: 4-Methyl-2-oxopentanoate + Enzyme N6-(lipoyl)lysine => [Dihydrolipoyllysine-residue (2-methylpropanoyl)transferase] S-(3-methylbutanoyl)dihydrolipoyllysine. 4-Methyl-2-oxopentanoate + Thiamin diphosphate <=> 3-Methyl-1-hydroxybutyl-ThPP + CO2 (R07601, EC 1.2.4.4). Catalysed by 2-oxoisovalerate dehydrogenase E1 component subunit alpha: CHX26_10165; 2-oxoisovalerate dehydrogenase E1 component subunit beta: CHX26_10170; 2-oxoisovalerate dehydrogenase E1 component: CHX26_02895. Then: 3-Methyl-1-hydroxybutyl-ThPP + Enzyme N6-(lipoyl)lysine <=> [Dihydrolipoyllysine-residue (2-methylpropanoyl)transferase] S-(3-methylbutanoyl)dihydrolipoyllysine + Thiamin diphosphate (R07602, EC 1.2.4.4). Catalysed by 2-oxoisovalerate dehydrogenase E1 component subunit alpha: CHX26_10165; 2-oxoisovalerate dehydrogenase E1 component subunit beta: CHX26_10170; 2-oxoisovalerate dehydrogenase E1 component: CHX26_02895.
Step 3: [Dihydrolipoyllysine-residue (2-methylpropanoyl)transferase] S-(3-methylbutanoyl)dihydrolipoyllysine => 3-Methylbutanoyl-CoA + Enzyme N6-(dihydrolipoyl)lysine. 3-Methylbutanoyl-CoA + Enzyme N6-(dihydrolipoyl)lysine <=> CoA + [Dihydrolipoyllysine-residue (2-methylpropanoyl)transferase] S-(3-methylbutanoyl)dihydrolipoyllysine (R04097, EC 2.3.1.168). Catalysed by 2-oxoisovalerate dehydrogenase E2 component (dihydrolipoyl transacylase): CHX26_10175.
Step 4: Enzyme N6-(dihydrolipoyl)lysine => Enzyme N6-(lipoyl)lysine. Enzyme N6-(dihydrolipoyl)lysine + NAD+ <=> Enzyme N6-(lipoyl)lysine + NADH + H+ (R07618, EC 1.8.1.4). Catalysed by dihydrolipoyl dehydrogenase: lpdA (CHX26_11040), lpdA (CHX26_12510).
Step 5: From the product of step 3: 3-Methylbutanoyl-CoA => 3-Methylcrotonyl-CoA. 3-Methylbutanoyl-CoA + FAD <=> 3-Methylcrotonyl-CoA + FADH2 (R04095, EC 1.3.8.4, 1.3.8.7). Catalysed by acyl-CoA dehydrogenase: CHX26_03700, CHX26_05715, CHX26_11220, CHX26_14410; isovaleryl-CoA dehydrogenase: CHX26_03420.
Step 6: 3-Methylcrotonyl-CoA => 3-Methylglutaconyl-CoA. ATP + 3-Methylcrotonyl-CoA + HCO3- <=> ADP + Orthophosphate + 3-Methylglutaconyl-CoA (R04138, EC 6.4.1.4). Catalysed by 3-methylcrotonyl-CoA carboxylase alpha subunit: CHX26_05565; 3-methylcrotonyl-CoA carboxylase beta subunit: CHX26_03425.
Step 7: 3-Methylglutaconyl-CoA <=> (S)-3-Hydroxy-3-methylglutaryl-CoA. Reaction R02085. No gene is listed for this step.
Step 8: (S)-3-Hydroxy-3-methylglutaryl-CoA => Acetoacetate. (S)-3-Hydroxy-3-methylglutaryl-CoA <=> Acetyl-CoA + Acetoacetate (R01360, EC 4.1.3.4). Catalysed by hydroxymethylglutaryl-CoA lyase: CHX26_05935, CHX26_13855.

Propanoyl-CoA metabolism, propanoyl-CoA => succinyl-CoA (module M00741, partly present):
Step 1: Propanoyl-CoA => (S)-Methylmalonyl-CoA. ATP + Propanoyl-CoA + HCO3- <=> ADP + Orthophosphate + (S)-Methylmalonyl-CoA (R01859, EC 6.4.1.3). Catalysed by propionyl-CoA carboxylase alpha subunit: CHX26_09945; propionyl-CoA carboxylase beta subunit: CHX26_09905.
Step 2: (S)-Methylmalonyl-CoA <=> (R)-Methylmalonyl-CoA. (R)-Methylmalonyl-CoA <=> (S)-Methylmalonyl-CoA (R02765, EC 5.1.99.1). Catalysed by methylmalonyl-CoA/ethylmalonyl-CoA epimerase: CHX26_05375, mce (CHX26_09915).
Step 3: (R)-Methylmalonyl-CoA <=> Succinyl-CoA. Reaction R00833. No gene is listed for this step.

Further reactions:
* L-Leucine <=> 4-Methyl-2-oxopentanoate. L-Leucine + H2O + NAD+ <=> 4-Methyl-2-oxopentanoate + Ammonia + NADH + H+ (R01088, EC 1.4.1.9). Catalysed by leucine dehydrogenase: CHX26_08545.
* 3-Methyl-2-oxobutanoic acid + Thiamin diphosphate => 2-Methyl-1-hydroxypropyl-ThPP. 3-Methyl-2-oxobutanoic acid + Thiamin diphosphate <=> 2-Methyl-1-hydroxypropyl-ThPP + CO2 (R07599, EC 1.2.4.4). Catalysed by 2-oxoisovalerate dehydrogenase E1 component subunit alpha: CHX26_10165; 2-oxoisovalerate dehydrogenase E1 component subunit beta: CHX26_10170; 2-oxoisovalerate dehydrogenase E1 component: CHX26_02895.
* 2-Methyl-1-hydroxypropyl-ThPP + Enzyme N6-(lipoyl)lysine <=> [Dihydrolipoyllysine-residue (2-methylpropanoyl)transferase] S-(2-methylpropanoyl)dihydrolipoyllysine + Thiamin diphosphate (R07600, EC 1.2.4.4). Catalysed by 2-oxoisovalerate dehydrogenase E1 component subunit alpha: CHX26_10165; 2-oxoisovalerate dehydrogenase E1 component subunit beta: CHX26_10170; 2-oxoisovalerate dehydrogenase E1 component: CHX26_02895.
* (S)-3-Methyl-2-oxopentanoic acid + Thiamin diphosphate => 2-Methyl-1-hydroxybutyl-ThPP. (S)-3-Methyl-2-oxopentanoic acid + Thiamin diphosphate <=> 2-Methyl-1-hydroxybutyl-ThPP + CO2 (R07603, EC 1.2.4.4). Catalysed by 2-oxoisovalerate dehydrogenase E1 component subunit alpha: CHX26_10165; 2-oxoisovalerate dehydrogenase E1 component subunit beta: CHX26_10170; 2-oxoisovalerate dehydrogenase E1 component: CHX26_02895.
* Enzyme N6-(lipoyl)lysine + 2-Methyl-1-hydroxybutyl-ThPP => [Dihydrolipoyllysine-residue (2-methylpropanoyl)transferase] S-(2-methylbutanoyl)dihydrolipoyllysine + Thiamin diphosphate. 2-Methyl-1-hydroxybutyl-ThPP + Enzyme N6-(lipoyl)lysine <=> [Dihydrolipoyllysine-residue (2-methylpropanoyl)transferase] S-(2-methylbutanoyl)dihydrolipoyllysine + Thiamin diphosphate (R07604, EC 1.2.4.4). Catalysed by 2-oxoisovalerate dehydrogenase E1 component subunit alpha: CHX26_10165; 2-oxoisovalerate dehydrogenase E1 component subunit beta: CHX26_10170; 2-oxoisovalerate dehydrogenase E1 component: CHX26_02895.
* [Dihydrolipoyllysine-residue (2-methylpropanoyl)transferase] S-(2-methylbutanoyl)dihydrolipoyllysine => (S)-2-Methylbutanoyl-CoA + Enzyme N6-(dihydrolipoyl)lysine. (S)-2-Methylbutanoyl-CoA + Enzyme N6-(dihydrolipoyl)lysine <=> CoA + [Dihydrolipoyllysine-residue (2-methylpropanoyl)transferase] S-(2-methylbutanoyl)dihydrolipoyllysine (R03174, EC 2.3.1.168). Catalysed by 2-oxoisovalerate dehydrogenase E2 component (dihydrolipoyl transacylase): CHX26_10175.
* (S)-2-Methylbutanoyl-CoA => 2-Methylbut-2-enoyl-CoA. (S)-2-Methylbutanoyl-CoA + Acceptor <=> 2-Methylbut-2-enoyl-CoA + Reduced acceptor (R03172, EC 1.3.8.7). Catalysed by acyl-CoA dehydrogenase: CHX26_03700, CHX26_05715, CHX26_11220, CHX26_14410.
* 2-Methylbut-2-enoyl-CoA => (2S,3S)-3-Hydroxy-2-methylbutanoyl-CoA. (2S,3S)-3-Hydroxy-2-methylbutanoyl-CoA <=> 2-Methylbut-2-enoyl-CoA + H2O (R04204, EC 4.2.1.17). Catalysed by enoyl-CoA hydratase: CHX26_00315.
* 2-Methylacetoacetyl-CoA => Propanoyl-CoA + Acetyl-CoA. Propanoyl-CoA + Acetyl-CoA <=> CoA + 2-Methylacetoacetyl-CoA (R00927, EC 2.3.1.16). Catalysed by acetyl-CoA acyltransferase: CHX26_05255, CHX26_06710, CHX26_09765.
* Acetyl-CoA <=> Acetoacetyl-CoA. 2 Acetyl-CoA <=> CoA + Acetoacetyl-CoA (R00238, EC 2.3.1.16, 2.3.1.9). Catalysed by acetyl-CoA C-acetyltransferase: CHX26_05255, CHX26_06710, CHX26_09765, CHX26_03245, CHX26_04380, CHX26_04385, CHX26_11465.
* [Dihydrolipoyllysine-residue (2-methylpropanoyl)transferase] S-(2-methylpropanoyl)dihydrolipoyllysine => 2-Methylpropanoyl-CoA + Enzyme N6-(dihydrolipoyl)lysine. 2-Methylpropanoyl-CoA + Enzyme N6-(dihydrolipoyl)lysine <=> CoA + [Dihydrolipoyllysine-residue (2-methylpropanoyl)transferase] S-(2-methylpropanoyl)dihydrolipoyllysine (R02662, EC 2.3.1.168). Catalysed by 2-oxoisovalerate dehydrogenase E2 component (dihydrolipoyl transacylase): CHX26_10175.
* 2-Methylpropanoyl-CoA => 2-Methylprop-2-enoyl-CoA. 2-Methylpropanoyl-CoA + Acceptor <=> 2-Methylprop-2-enoyl-CoA + Reduced acceptor (R02661, EC 1.3.8.7). Catalysed by acyl-CoA dehydrogenase: CHX26_03700, CHX26_05715, CHX26_11220, CHX26_14410.
* 2-Methylprop-2-enoyl-CoA => (S)-3-Hydroxyisobutyryl-CoA. 2-Methylprop-2-enoyl-CoA + H2O <=> (S)-3-Hydroxyisobutyryl-CoA (R04224, EC 4.2.1.17). Catalysed by enoyl-CoA hydratase: CHX26_00315.
* (S)-3-Hydroxyisobutyrate <=> (S)-Methylmalonate semialdehyde. (S)-3-Hydroxyisobutyrate + NAD+ <=> (S)-Methylmalonate semialdehyde + NADH + H+ (R05066, EC 1.1.1.31). Catalysed by 3-hydroxyisobutyrate dehydrogenase: mmsB (CHX26_00310).
* 3-Methylcrotonyl-CoA <=> 3-Hydroxyisovaleryl-CoA. 3-Hydroxyisovaleryl-CoA <=> 3-Methylcrotonyl-CoA + H2O (R04137, EC 4.2.1.17). Catalysed by enoyl-CoA hydratase: CHX26_00315.
* Acetoacetate <=> Acetoacetyl-CoA. Succinyl-CoA + Acetoacetate <=> Succinate + Acetoacetyl-CoA (R00410, EC 2.8.3.5). Catalysed by 3-oxoacid CoA-transferase subunit A: CHX26_01735; 3-oxoacid CoA-transferase subunit B: CHX26_01725.
* L-Valine <=> 3-Methyl-2-oxobutanoic acid. L-Valine + 2-Oxoglutarate <=> 3-Methyl-2-oxobutanoic acid + L-Glutamate (R01214, EC 2.6.1.42). Catalysed by branched-chain amino acid aminotransferase: CHX26_12790.
* L-Valine <=> 3-Methyl-2-oxobutanoic acid. L-Valine + H2O + NAD+ <=> 3-Methyl-2-oxobutanoic acid + Ammonia + NADH + H+ (R01434, EC 1.4.1.9). Catalysed by leucine dehydrogenase: CHX26_08545.
* L-Isoleucine <=> (S)-3-Methyl-2-oxopentanoic acid. L-Isoleucine + 2-Oxoglutarate <=> (S)-3-Methyl-2-oxopentanoic acid + L-Glutamate (R02199, EC 2.6.1.42). Catalysed by branched-chain amino acid aminotransferase: CHX26_12790.
